AGORA2 Streptococcus agalactiae CCUG 49072: Pentose phosphate pathway
Organism: Streptococcus agalactiae CCUG 49072
19 reactions and 33 genes.

1. 5-dehydro-D-gluconate reductase (5DGLCNR), EC 1.1.1.69
   5-Dehydro-D-gluconate + H+ + NADPH <=> D-gluconate + NADP+  (cytosol)
   Genes: dhuD [WP_000139173.1]

2. Deoxyribokinase (DRBK), EC 2.7.1.15
   ATP + 2-deoxy-D-ribose => 2-deoxy-D-ribose 5-phosphate(2-) + ADP + H+  (cytosol)
   Genes: SAG0077_RS115140 or WP_000065863.1

3. 2-Deoxy-D-ribose-5-phosphate acetaldehyde-lyase (DRPAr), EC 4.1.2.4
   2-deoxy-D-ribose 5-phosphate(2-) <=> Acetaldehyde + Glyceraldehyde 3-phosphate  (cytosol)
   Genes: SAG0077_RS118800

4. 2-dehydro-3-deoxy-D-gluconate-6-phosphate (EDA_R), EC 4.1.2.14
   2-Dehydro-3-deoxy-D-gluconate 6-phosphate <=> Glyceraldehyde 3-phosphate + Pyruvate  (cytosol)
   Genes: 1105269.3.1525_1.peg or 1105269.3.1930_1.peg

5. Transaldolase (TALA), EC 2.2.1.2
   Glyceraldehyde 3-phosphate + Sedoheptulose 7-phosphate <=> D-Erythrose 4-phosphate + D-Fructose 6-phosphate  (cytosol)
   Genes: 1105269.3.758_41.peg or 1105269.3.834_41.peg

6. Sedoheptulose 1,7-bisphosphate D-glyceraldehyde-3-phosphate-lyase (FBA3), EC 4.1.2.13
   Sedoheptulose 1,7-bisphosphate <=> Dihydroxyacetone phosphate + D-Erythrose 4-phosphate  (cytosol)
   Genes: SAG0077_RS115100

7. Transketolase (TKT2), EC 2.2.1.1
   D-Erythrose 4-phosphate + D-xylulose 5-phosphate(2-) <=> D-Fructose 6-phosphate + Glyceraldehyde 3-phosphate  (cytosol)
   Genes: 1105269.3.275_44.peg or 1105269.3.276_43.peg or 1105269.3.757_42.peg or 1105269.3.905_42.peg

8. Transketolase (TKT1), EC 2.2.1.1
   alpha-D-Ribose 5-phosphate + D-xylulose 5-phosphate(2-) <=> Glyceraldehyde 3-phosphate + Sedoheptulose 7-phosphate  (cytosol)
   Genes: 1105269.3.275_44.peg or 1105269.3.276_43.peg or 1105269.3.757_42.peg or 1105269.3.905_42.peg

9. ATPSedoheptulose 7-phosphate 1-phosphotransferase (PFK_3), EC 2.7.1.11
   ATP + Sedoheptulose 7-phosphate => ADP + H+ + Sedoheptulose 1,7-bisphosphate  (cytosol)
   Genes: SAG0077_RS112205 or SAG0077_RS111420

10. 2-Deoxy-D-Ribose 1-Phosphate 1, 5-Phosphomutase Ec:5.4.2.7 (r0570)
   2-Deoxy-D-ribose 1-phosphate <=> 2-deoxy-D-ribose 5-phosphate(2-)  (cytosol)
   Genes: WP_017644860.1_B or WP_017644860.1_A or SAG0077_RS110705 or SAG0077_RS114935

11. ATP:Sedoheptulose 1-Phosphotransferase (HMR_9800), EC 2.7.1.3
   Sedoheptulose + ATP <=> Sedoheptulose 1-phosphate + ADP + H+  (cytosol)
   Genes: SAG0077_RS112160

12. Phosphopentomutase (PPM), EC 5.4.2.-, 5.4.2.2, 5.4.2.7
   alpha-D-Ribose 1-phosphate <=> alpha-D-Ribose 5-phosphate  (cytosol)
   Genes: SAG0077_RS110705 or SAG0077_RS114935 or WP_017644860.1_A or WP_017644860.1_B

13. Phosphoribosylpyrophosphate Synthetase (PRPPS), EC 2.7.6.1
   ATP + alpha-D-Ribose 5-phosphate <=> AMP + H+ + 5-Phospho-alpha-D-ribose 1-diphosphate  (cytosol)
   Genes: SAG0077_RS112075 or SAG0077_RS114480

14. Ribose-5-Phosphate Isomerase (RPI), EC 5.3.1.6
   alpha-D-Ribose 5-phosphate <=> D-ribulose 5-phosphate(2-)  (cytosol)
   Genes: 1105269.3.1008_39.peg

15. Ribulose 5-Phosphate 3-Epimerase (RPE), EC 5.1.3.1
   D-ribulose 5-phosphate(2-) <=> D-xylulose 5-phosphate(2-)  (cytosol)
   Genes: (SAG0077_RS116940 or SAG0077_RS116740 or WP_000106178.1) or (SAG0077_RS115640 or WP_000139159.1)

16. D-Xylulose 5-phosphate D-glyceraldehyde-3-phosphate-lyase (XU5PG3PL), EC 4.1.2.22
   phosphate + D-xylulose 5-phosphate(2-) => Acetyl phosphate + Glyceraldehyde 3-phosphate + H2O  (cytosol)
   Genes: SAG0077_RS116630 or WP_001288414.1

17. Ribokinase (RBK), EC 2.7.1.15
   ATP + D-ribose => ADP + H+ + alpha-D-Ribose 5-phosphate  (cytosol)
   Genes: WP_000065863.1 or SAG0077_RS115140

18. D-Ribulokinase (RBK_D), EC 2.7.1.47
   ATP + D-ribulose => ADP + H+ + D-ribulose 5-phosphate(2-)  (cytosol)
   Genes: WP_000280417.1 or SAG0077_RS112550

19. Xylulokinase (XYLK), EC 2.7.1.17
   ATP + D-xylulose => ADP + H+ + D-xylulose 5-phosphate(2-)  (cytosol)
   Genes: SAG0077_RS116610

Genes: dhuD, SAG0077_RS115140, WP_000065863.1, SAG0077_RS118800, 1105269.3.1525_1.peg, 1105269.3.1930_1.peg, SAG0077_RS115100, SAG0077_RS112160, SAG0077_RS112205, SAG0077_RS111420, SAG0077_RS110705, SAG0077_RS114935, WP_017644860.1_A, WP_017644860.1_B, SAG0077_RS112075, SAG0077_RS114480, WP_000280417.1, SAG0077_RS112550, SAG0077_RS116940, SAG0077_RS116740, WP_000106178.1, SAG0077_RS115640, WP_000139159.1, 1105269.3.1008_39.peg, 1105269.3.758_41.peg, 1105269.3.834_41.peg, 1105269.3.275_44.peg, 1105269.3.276_43.peg, 1105269.3.757_42.peg, 1105269.3.905_42.peg, SAG0077_RS116630, WP_001288414.1, SAG0077_RS116610